One subsystem of iPSC_DA (opencobra/cobratoolbox), a genome-scale metabolic model of Homo sapiens: 3 reactions and 19 genes.

1. Galnac Transferase, Golgi Apparatus
   Uridine-5'-Diphosphate-N-Acetyl-D-Galactosamine + Protein-Linked Serine Or Threonine Residue (O-Glycosylation Site) → H+ + Uridine Diphosphate + Tn Antigen  (Golgi apparatus)
   Genes: (GALNT8) or (GALNT12) or (GALNT1) or (GALNT9) or (GALNT4) or (GALNT10) or (GALNT13) or (GALNT6) or (GALNT15) or (GALNT5) or (GALNT10) or (GALNT2) or (GALNT7) or (GALNT8) or (GALNT14) or (GALNT11) or (GALNT3)

2. N-Acetylgalactosamine 3-Beta-Galactosyltransferase, Golgi Apparatus, EC 2.4.1.122
   Uridine-5'-Diphosphate-D-Galactose + Tn Antigen → H+ + Uridine Diphosphate + T-Antigen (Core 1)  (Golgi apparatus)
   Genes: C1GALT1

3. Core 2 Acetylglucosaminyltransferase, Golgi Apparatus, EC 2.4.1.102
   T-Antigen (Core 1) + Uridine-5'-Diphosphate-N-Acetyl-Alpha-D-Glucosamine → H+ + Uridine Diphosphate + Core 2  (Golgi apparatus)
   Genes: (GCNT3) or (GCNT1) or (GCNT4)

Genes: GCNT3, GCNT1, GCNT4, GALNT8, GALNT12, GALNT1, GALNT9, GALNT4, GALNT10, GALNT13, GALNT6, GALNT15, GALNT5, GALNT2, GALNT7, GALNT14, GALNT11, GALNT3, C1GALT1

Subsystem: O-glycan metabolism